Cardiolipin Biosynthesis CL(18:4(6Z,9Z,12Z,15Z)/18:0/20:2(11Z,14Z)/20:4(5Z,8Z,11Z,14Z)) (SMP0219541)

Organism: Homo sapiens
Category: Metabolic

Reactions among these elements
1. Dihydroxyacetone phosphate + NADH => Glycerol 3-phosphate + NAD; enzyme: Glycerol-3-phosphate dehydrogenase [NAD(+)], cytoplasmic (GPD1)
2. Stearidonoyl-CoA + Glycerol 3-phosphate => Coenzyme A + LysoPA(18:4(6Z,9Z,12Z,15Z)/0:0); enzyme: Glycerol-3-phosphate acyltransferase (GPAM)

Proteins
Glycerol-3-phosphate dehydrogenase [NAD(+)], cytoplasmic (GPD1, P21695); 1-Acyl-sn-glycerol-3-phosphate acyltransferase epsilon (AGPAT5, Q9NUQ2); Phosphatidate cytidylyltransferase 2 (CDS2, O95674); CDP-diacylglycerol--glycerol-3-phosphate 3-phosphatidyltransferase, mitochondrial (PGS1, Q32NB8); Phosphatidylglycerophosphatase and protein-tyrosine phosphatase 1 (PTPMT1, Q8WUK0); Cardiolipin synthase (CRLS1, Q9UJA2); Glycerol-3-phosphate acyltransferase

Genes in the diagram
GPAM

Metabolites
Coenzyme A; Cytidine monophosphate; Cytidine triphosphate; Dihydroxyacetone phosphate; Glycerol 3-phosphate; Hydrogen Ion; LysoPA(18:4(6Z,9Z,12Z,15Z)/0:0); NAD; NADH; PA(18:4(6Z,9Z,12Z,15Z)/18:0); PG(16:0/16:0); Phosphate; Pyrophosphate; Stearidonoyl-CoA; Stearoyl-CoA; Water

Summary
Cardiolipin (CL) is an important component of the inner mitochondrial membrane where it constitutes about 20% of the total lipid composition. It is essential for the optimal function of numerous enzymes that are involved in mitochondrial energy metabolism (Wikipedia). Cardiolipin biosynthesis occurs mainly in the mitochondria, but there also exists an alternative synthesis route for CDP-diacylglycerol that takes place in the endoplasmic reticulum. This second route may supplement this pathway. All membrane-localized enzymes are coloured dark green in the image. First, dihydroxyacetone phosphate (or glycerone phosphate) from glycolysis is used by the cytosolic enzyme glycerol-3-phosphate dehydrogenase [NAD(+)] to synthesize sn-glycerol 3-phosphate. Second, the mitochondrial outer membrane enzyme glycerol-3-phosphate acyltransferase esterifies an acyl-group to the sn-1 position of sn-glycerol 3-phosphate to form 1-acyl-sn-glycerol 3-phosphate (lysophosphatidic acid or LPA). Third, the enzyme 1-acyl-sn-glycerol-3-phosphate acyltransferase converts LPA into phosphatidic acid (PA or 1,2-diacyl-sn-glycerol 3-phosphate) by esterifying an acyl-group to the sn-2 position of the glycerol backbone. PA is then transferred to the inner mitochondrial membrane to continue cardiolipin synthesis. Fourth, magnesium-dependent phosphatidate cytidylyltransferase catalyzes the conversion of PA into CDP-diacylglycerol. Fifth, CDP-diacylglycerol--glycerol-3-phosphate 3-phosphatidyltransferase synthesizes phosphatidylglycerophosphate (PGP). Sixth, phosphatidylglycerophosphatase and protein-tyrosine phosphatase dephosphorylates PGP to form phosphatidylglycerol (PG). Last, cardiolipin synthase catalyzes the synthesis of cardiolipin by transferring a phosphatidyl group from a second CDP-diacylglycerol to PG. It requires a divalent metal cation cofactor.

References
PMID 16678169, PMID 21173190, PMID 22409430, PMID 16460752, PMID 24549054, PMID 7772607, PMID 14702039, PMID 17974005